Sulfur metabolism in Gynuella sunshinyii YC6258
Subsystem of KBase model GCF_000940805.1, a genome-scale metabolic model of Gynuella sunshinyii YC6258. It holds 4 reactions and 3 genes.
The model file names no subsystems; reactions are grouped by the subsystem or pathway that their identifiers have in BiGG, VMH, KEGG or MetaCyc, so a group may be only a fragment of its pathway.

reaction | equation | compartment | EC | gene rule | PMID
rxn05256_c0: AMP,sulfite:thioredoxin-disulfide oxidoreductase(adenosine-5'-phosphosulfate-forming) | APS + trdrd => AMP + H+ + Sulfite + trdox | cytosol | 1.8.4.10 | YC6258_RS16980 | -
rxn01416_c0: thiosulfate:cyanide sulfurtranserase | HCN + H2S2O3 <=> H+ + Sulfite + Thiocyanate | cytosol | 2.8.1.1 | YC6258_RS03820 | -
rxn00623_c0: hydrogen-sulfide:NADP+ oxidoreductase | 3 H2O + 3 NADP + H2S <=> 3 NADPH + 3 H+ + Sulfite | cytosol | 1.8.1.2, 1.8.2.2 | YC6258_RS14180 | -
rxn05239_c0: adenosine 3',5'-bisphosphate,sulfite:oxidized-thioredoxin oxidoreductase (3'-phosphoadenosine-5'-phosphosulfate -forming) | 3-phosphoadenylylsulfate + trdrd => Adenosine 3-5-bisphosphate + H+ + Sulfite + trdox | cytosol | 1.8.4.8 | YC6258_RS16980 | -